Fatty Acid Degradation in an organism or community that the file does not name
Subsystem of Halomonas_RAST (EnuhBlaise/Halomonas-elongata-Genome-Scale-Model), a genome-scale metabolic model of an organism or community that the file does not name. It holds 3 reactions and 4 genes.
The model file names no subsystems; reactions are grouped by the subsystem or pathway that their identifiers have in BiGG, VMH, KEGG or MetaCyc, so a group may be only a fragment of its pathway.

1. Acyl-CoA dehydrogenase (butanoyl-CoA), EC 1.3.99.2
   Crotonoyl-CoA + H+ + NADH -> Butanoyl-CoA + NAD+  (cytosol)
   Genes: fig_6666666_879901_peg_403

2. Acyl-CoA dehydrogenase (hexanoyl-CoA), EC 1.3.1.44
   H+ + Trans-Hex-2-enoyl-CoA + NADH -> Hexanoyl-CoA (n-C6:0CoA) + NAD+  (cytosol)
   Genes: fig_6666666_879901_peg_3738 or fig_6666666_879901_peg_403

3. Fatty acid  CoA ligase  tetradecanoate
   ATP + CoA + Tetradecanoate (n-C14:0) -> AMP + Diphosphate + Tetradecanoyl-CoA (n-C14:0CoA)  (cytosol)
   Genes: fig_6666666_879901_peg_1281 or fig_6666666_879901_peg_405

Genes: fig_6666666_879901_peg_403, fig_6666666_879901_peg_3738, fig_6666666_879901_peg_1281, fig_6666666_879901_peg_405